One subsystem of AGORA2 Lactobacillus jensenii 115 3 CHN, a genome-scale metabolic model of Lactobacillus jensenii 115 3 CHN, version 2.01: 10 reactions and 12 genes.
Reactions are grouped by the subsystem they have in other AGORA2 strains.

reaction | equation | compartment | EC | gene rule | PMID
D-Arabinonate hydro-lyase | D-Arabinonate <-> 2-Dehydro-3-deoxy-D-xylonate + H2O | cytoplasm | - | WP_006587623.1 | -
L-arabinitol:NADP oxidoreductase | L-arabinitol + NADP+ <-> L-arabinose + H+ + NADPH | cytoplasm | 1.1.1.21 | HMPREF0974_RS05675 | -
L-arabinose isomerase | L-arabinose <-> L-Ribulose | cytoplasm | 5.3.1.4 | HMPREF0974_RS03125 or WP_006586496.1 | -
2-dehydro-3-deoxygluconokinase | 2-Dehydro-3-deoxy-D-gluconate + ATP -> 2-Dehydro-3-deoxy-D-gluconate 6-phosphate + ADP + H+ | cytoplasm | 2.7.1.178, 2.7.1.45 | HMPREF0974_RS06085 | -
GDP-L-galactose phosphorylase | phosphate + GDP-L-galactose <-> D-galactopyranose 1-phosphate + GDP + H+ | cytoplasm | - | WP_006586749.1 | -
D-Galactono-1,4-lactone hydroxyacylhydrolase | gamma-D-Galactonolactone + H2O <-> D-Galactonate + H+ | cytoplasm | - | WP_006585883.1 | -
ATP:D-galacturonate 1-phosphotransferase | ATP + D-Galacturonate <-> ADP + D-Galacturonate 1-phosphate | cytoplasm | - | WP_006587099.1 | -
L-ribulose-5-phosphate 3-epimerase | L-Ribulose 5-phosphate <-> L-Xylulose 5-phosphate | cytoplasm | - | 575605.3.300_38.peg | -
Rhamnulose-1-phosphate aldolase (xylulose-1-phosphate) | L-Xylulose 1-phosphate -> Dihydroxyacetone phosphate + glycolaldehyde | cytoplasm | 4.1.2.19 | HMPREF0974_RS02365 | -
xylose isomerase | aldehydo-D-xylose <-> D-xylulose | cytoplasm | 5.3.1.5 | WP_006587171.1 or HMPREF0974_RS03200 | -

Genes: WP_006587623.1, HMPREF0974_RS05675, HMPREF0974_RS03125, WP_006586496.1, HMPREF0974_RS06085, WP_006586749.1, WP_006585883.1, WP_006587099.1, 575605.3.300_38.peg, HMPREF0974_RS02365, WP_006587171.1, HMPREF0974_RS03200

Subsystem: Pentose and glucuronate interconversions